One subsystem of AGORA2 Cutibacterium acnes HL096PA3, a genome-scale metabolic model of Cutibacterium acnes HL096PA3, version 2.01: 10 reactions and 19 genes.

1. 3, 4-Dihydroxyphenylethyleneglycol:NAD+ Oxidoreductase, EC 1.1.1.1
   3,4-Dihydroxymandelaldehyde + H+ + NADH <=> 3,4-Dihydroxyphenylethyleneglycol + NAD+  (cytosol)
   Genes: HMPREF9337_RS05000 or HMPREF9337_RS03490 or WP_002516672.1 or WP_002515577.1 or HMPREF9337_RS00890 or HMPREF9337_RS10045

2. 2-hydroxyhepta-2,4-diene-1,7-dioate isomerase, EC 4.1.1.68
   2-Hydroxyhepta-2-4-dienedioate <=> 2-Oxohept-3-ene-1,7-dioate  (cytosol)
   Genes: WP_002516499.1

3. Arogenate dehydrogenase (NAD+), EC 1.3.1.43
   L-Arogenate + NAD+ <=> CO2 + NADH + L-tyrosine  (cytosol)
   Genes: 765057.3.895_22.peg

4. Arogenate dehydrogenase (NADP+), EC 1.3.1.78
   L-Arogenate + NADP+ <=> CO2 + NADPH + L-tyrosine  (cytosol)
   Genes: HMPREF9337_RS04320

5. Tyrosine Transaminase, EC 2.6.1.1, 2.6.1.5, 2.6.1.57, 2.6.1.9
   2-Oxoglutarate + L-tyrosine <=> 3-(4-hydroxyphenyl)pyruvate + L-glutamate  (cytosol)
   Genes: 765057.3.1243_21.peg or 765057.3.1244_21.peg or 765057.3.198_17.peg or 765057.3.952_20.peg

6. 4-Hydroxyphenylpyruvate:oxygen oxidoreductase (decarboxylating)
   2 3-(4-hydroxyphenyl)pyruvate + O2 => 2 4-hydroxyphenylacetate + 2 CO2  (cytosol)
   Genes: WP_002516994.1

7. 3-Maleylpyruvate cis-trans-isomerase
   Maleylpyruvate <=> 3-Fumarylpyruvate  (cytosol)
   Genes: WP_002524421.1

8. PrephenateNADP+ oxidoreductase(decarboxylating), EC 1.3.1.13
   NADP+ + Prephenate => 3-(4-hydroxyphenyl)pyruvate + CO2 + NADPH  (cytosol)
   Genes: WP_073842136.1

9. ATP:[protein]-L-tyrosine O-phosphotransferase (receptor-type)
   ATP + H+ + Protein tyrosine <=> Protein Tyrosine Phosphate + ADP  (cytosol)
   Genes: WP_002515030.1 or WP_002515083.1

10. Catechol O-Methyltransferase, EC 2.1.1.6
   S-Adenosyl-L-methionine + Tyramine => N-methyltyraminium + S-Adenosyl-L-homocysteine + H+  (cytosol)
   Genes: HMPREF9337_RS02935

Subsystem: Tyrosine metabolism